One subsystem of AGORA2 Escherichia coli E24377A, a genome-scale metabolic model of Escherichia coli E24377A, version 2.01: 4 reactions and 10 genes.

1. geranyl-diphosphate diphosphate-lyase [(3R)-linalool-forming]
   Geranyl diphosphate + Water <=> (3R)-Linalool + Diphosphate  (cytosol)
   Genes: WP_000424181.1 or ECE24377A_RS06885

2. geranial:NAD+ oxidoreductase
   Water + Nicotinamide adenine dinucleotide + trans-Citral <=> Geranic acid + 2 proton + Nicotinamide adenine dinucleotide - reduced  (cytosol)
   Genes: WP_000799956.1 or ECE24377A_RS21090 or WP_001289165.1

3. 3-hydroxy-5-methylhex-4-enoyl-CoA:NAD+ oxidoreductase
   3-Hydroxy-5-methylhex-4-enoyl-CoA + Nicotinamide adenine dinucleotide <=> 5-Methyl-3-oxo-4-hexenoyl-CoA + proton + Nicotinamide adenine dinucleotide - reduced  (cytosol)
   Genes: ECE24377A_RS23310 or ECE24377A_RS14790 or ECE24377A_RS09910

4. 3-hydroxy-3-(4-methylpent-3-en-1-yl)glutaryl-CoA acetate-lyase
   3-Hydroxy-3-(4-methylpent-3-en-1-yl)glutaryl-CoA <=> 7-Methyl-3-oxo-6-octenoyl-CoA + Acetate  (cytosol)
   Genes: WP_000224714.1 or ECE24377A_RS20075

Subsystem: Geraniol degradation